AGORA2 Helicobacter pylori NQ392: Heme synthesis
Organism: Helicobacter pylori NQ392
8 reactions and 8 genes.
Reactions are grouped by the subsystem they have in other AGORA2 strains.

- Fe2+ + Protoporphyrin -> 2 H+ + Protoheme in the cytoplasm. Ferrochelatase, Cytosol, encoded by HPNQ392_RS03350.
- L-Glutamate 1-semialdehyde <-> 5-Amino-4-oxopentanoate in the cytoplasm. glutamate-1-semialdehyde aminotransferase (EC 5.4.3.8), encoded by HPNQ392_RS05965.
- 2 5-Amino-4-oxopentanoate -> 2 H2O + H+ + Porphobilinogen in the cytoplasm. Porphobilinogen Synthase (EC 4.2.1.24), encoded by HPNQ392_RS06735.
- H2O + 4 Porphobilinogen -> Hydroxymethylbilane + 4 Ammonium in the cytoplasm. Hydroxymethylbilane Synthase (EC 2.5.1.61, 4.3.1.8), encoded by HPNQ392_RS06315.
- Hydroxymethylbilane -> H2O + Uroporphyrinogen III in the cytoplasm. Uroporphyrinogen-Iii Synthase (EC 4.2.1.75), encoded by HPNQ392_RS00370 or WP_001209512.1.
- 4 H+ + Uroporphyrinogen III -> 4 CO2 + Coproporphyrinogen III in the cytoplasm. Uroporphyrinogen Decarboxylase (Uroporphyrinogen Iii) (EC 4.1.1.37), encoded by HPNQ392_RS02430.
- Coproporphyrinogen III + 2 H+ + O2 -> 2 CO2 + 2 H2O + Protoporphyrinogen IX in the cytoplasm. Coproporphyrinogen Oxidase (O2 Required) (EC 1.3.3.3), encoded by HPNQ392_RS00380.
- UroporphyrinogenI + 4 H+ -> 4 CO2 + Coproporphyrinogen I in the cytoplasm. uroporphyrinogen decarboxylase (uroporphyrinogen I) (EC 4.1.1.37), encoded by HPNQ392_RS02430.